Organism: Saccharomyces cerevisiae S288C
Source: YMDB

## Proteins
Probable 1-acyl-sn-glycerol-3-phosphate acyltransferase (SLC1, YDL052C, P33333); Glycerol-3-phosphate O-acyltransferase 1 (GPT1, YBL011W, P32784); Glycerol-3-phosphate O-acyltransferase 2 (GPT2, YKR067W, P36148); Lysophospholipid acyltransferase (ALE1, YOR175C, Q08548); CDP-diacylglycerol--glycerol-3-phosphate 3-phosphatidyltransferase (PGS1, YCL004W, P25578); Phosphatidate cytidylyltransferase (CDS1, YBR029C, P38221); Cardiolipin synthase (CRD1, YDL142C, Q07560); Lipase 5 (TGL5, YOR081C, Q12043); Lipase 4 (TGL4, YKR089C, P36165); Phosphatidylglycerophosphatase GEP4, mitochondrial (GEP4, YHR100C, P38812); Taz1p (N1NWI7); Cld1p (N1P9W4); Mitochondrial distribution and morphology protein 35 (MDM35, YKL053C-A, O60200); Mitochondrial distribution and morphology protein 10 (MDM10, YAL010C, P18409); Maintenance of mitochondrial morphology protein 1 (MMM1, YLL006W, P41800); Mitochondrial distribution and morphology protein 34 (MDM34, YGL219C, P53083); Phosphatidate cytidylyltransferase, mitochondrial (TAM41, YGR046W, P53230); Protein UPS1, mitochondrial (UPS1, YLR193C, Q05776); Lysophosphatidic acid:oleoyl-CoA acyltransferase 1 (LOA1, YPR139C, Q06508); Mitochondrial distribution and morphology protein 12 (MDM12, YOL009C, Q92328)

## Metabolites
Coenzyme A; Glycerol 3-phosphate; Pyrophosphate; LPA(16:0/0:0); Cytidine triphosphate; Palmityl-CoA; Dihydroxyacetone phosphate; Cytidine monophosphate; NADPH; NADP; hexadec-2-enoyl-CoA; palmitoyl-CoA; hydron; water; phosphate; PA(16:0/16:1(9Z)); CL(14:1(11Z)/14:1(11Z)/20:0/20:1(11Z)); 1-MLCL(0:0/16:0/16:0/16:0); 2-MLCL(16:0/16:0/16:0/0:0); CDP-DG(14:1(11Z)/14:1(11Z)); CDP-DG(20:0/20:1(11Z)); PA(14:1(11Z)/14:1(11Z)); PGP(16:0/16:0); PG(16:0/16:0); Glycerone phosphate

## Reactions of these enzymes among the pathway's metabolites
1. PA(14:1(11Z)/14:1(11Z)) + Hydrogen Ion + Cytidine triphosphate => Pyrophosphate + CDP-DG(14:1(11Z)/14:1(11Z)); enzyme: Phosphatidate cytidylyltransferase (CDS1), Phosphatidate cytidylyltransferase, mitochondrial (TAM41)
2. CDP-DG(14:1(11Z)/14:1(11Z)) + Glycerol 3-phosphate => PGP(16:0/16:0) + Hydrogen Ion + Cytidine monophosphate; enzyme: CDP-diacylglycerol--glycerol-3-phosphate 3-phosphatidyltransferase (PGS1)
3. PGP(16:0/16:0) + water => phosphate + PG(16:0/16:0); enzyme: Phosphatidylglycerophosphatase GEP4, mitochondrial (GEP4)
4. PG(16:0/16:0) + CDP-DG(20:0/20:1(11Z)) => Cytidine monophosphate + Hydrogen Ion + CL(14:1(11Z)/14:1(11Z)/20:0/20:1(11Z)); enzyme: Cardiolipin synthase (CRD1)
5. CL(14:1(11Z)/14:1(11Z)/20:0/20:1(11Z)) => 1-MLCL(0:0/16:0/16:0/16:0); enzyme: Cld1p (N1P9W4)
6. 2-MLCL(16:0/16:0/16:0/0:0) => CL(14:1(11Z)/14:1(11Z)/20:0/20:1(11Z)); enzyme: Taz1p (N1NWI7)

Pathway: Cardiolipin Biosynthesis CL(14:1(11Z)/14:1(11Z)/20:0/20:1(11Z)) (PW009482)